Cholesterol metabolism in Pseudomonas aeruginosa PGPR2
Subsystem of AGORA2 Pseudomonas aeruginosa PGPR2, a genome-scale metabolic model of Pseudomonas aeruginosa PGPR2, version 2.01. It holds 3 reactions and 2 genes.
Reactions are grouped by the subsystem they have in other AGORA2 strains.

1. Dimethylallyltranstransferase (DMATT), EC 2.5.1.1
   Dimethylallyl diphosphate + Isopentenyl diphosphate → Geranyl diphosphate + Diphosphate  (cytoplasm)
   Genes: unknown genes and PGPR2_06460

2. Geranyltranstransferase (GRTT), EC 2.5.1.10
   Geranyl diphosphate + Isopentenyl diphosphate → Farnesyl diphosphate + Diphosphate  (cytoplasm)
   Genes: PGPR2_06460 and unknown genes

3. Farnesyltranstransferase (Trans, Trans, Cis-Geranylgeranyl Diphosphate-Generating) (FT), EC 2.5.1.-
   Farnesyl diphosphate + Isopentenyl diphosphate → Diphosphate + trans,trans,cis-Geranylgeranyl diphosphate  (cytoplasm)
   Genes: PGPR2_08390

Genes: PGPR2_06460, PGPR2_08390